YT_bin_34_pep (JianfengLiu1/Biohydrogen_GEMs_iMeta): Exchange and demand reactions
Organism: an organism or community that the file does not name
6 reactions.

Boundary reactions, extracellular space, both ways: 2-Oxobutanoate; Myo-Inositol.
Boundary reactions, cytosol, leaves the system: 5-Methylthio-5-deoxy-D-ribulose 1-phosphate; Aminoacetaldehyde; Heme O C49H56FeN4O5; Siroheme.